IMP Biosynthesis in Pseudomonas aeruginosa PAO1
Subsystem of Integrated_model_2008_MOPS_glycerol_lb1000_GPR_C0063_bio037 (medeirosfilho1/Integration-paeruginosa), a genome-scale metabolic model of Pseudomonas aeruginosa PAO1. It holds 4 reactions.
The model file names no subsystems; reactions are grouped by the subsystem or pathway that their identifiers have in BiGG, VMH, KEGG or MetaCyc, so a group may be only a fragment of its pathway.

reaction | equation | compartment | EC | gene rule | PMID
AIRCr_f: Phosphoribosylaminoimidazole carboxylase | 5-amino-1-(5-phospho-D-ribosyl)imidazole + CO2 -> 5-amino-1-(5-phospho-D-ribosyl)imidazole-4-carboxylate + H+ | cytosol | 4.1.1.21 | - | -
AIRCr_b: Phosphoribosylaminoimidazole carboxylase | 5-amino-1-(5-phospho-D-ribosyl)imidazole-4-carboxylate + H+ -> 5-amino-1-(5-phospho-D-ribosyl)imidazole + CO2 | cytosol | 4.1.1.21 | - | -
AIRCr_f: Phosphoribosylaminoimidazole carboxylase | 5-amino-1-(5-phospho-D-ribosyl)imidazole + CO2 -> 5-amino-1-(5-phospho-D-ribosyl)imidazole-4-carboxylate + H+ | cytosol | 4.1.1.21 | - | -
AIRCr_b: Phosphoribosylaminoimidazole carboxylase | 5-amino-1-(5-phospho-D-ribosyl)imidazole-4-carboxylate + H+ -> 5-amino-1-(5-phospho-D-ribosyl)imidazole + CO2 | cytosol | 4.1.1.21 | - | -